Carbon fixation in photosynthetic organisms in Leuconostoc mesenteroides subsp. mesenteroides J18
Subsystem of Path2Models BMID000000141927, a genome-scale metabolic model of Leuconostoc mesenteroides subsp. mesenteroides J18. It holds 10 reactions and 9 genes.
The model assigns no subsystems; reactions are grouped by the KEGG pathway of their KEGG reaction, so a group may be only a fragment of its pathway. Arrows are two-way because the pipeline did not curate directions.

reaction | equation | compartment | EC | gene rule | PMID
D-glyceraldehyde-3-phosphate:NAD+ oxidoreductase (phosphorylating) | H(+) + NADH(2-) + 3-phosphonato-D-glyceroyl phosphate(4-) <=> D-glyceraldehyde 3-phosphate + NAD(+) + phosphate | intracellular | 1.2.1.12, 1.2.1.13, 1.2.1.59 | MI1_01275 | -
D-glyceraldehyde-3-phosphate aldose-ketose-isomerase | glycerone phosphate <=> D-glyceraldehyde 3-phosphate | intracellular | 5.3.1.1 | MI1_00945 | -
Sedoheptulose-7-phosphate:D-glyceraldehyde-3-phosphate glycolaldehyde transferase | sedoheptulose 7-phosphate(2-) + D-glyceraldehyde 3-phosphate <=> D-xylulose 5-phosphate(2-) + D-ribose 5-phosphate | intracellular | 2.2.1.1 | MI1_05165 | -
D-ribose-5-phosphate aldose-ketose-isomerase | D-ribulose 5-phosphate(2-) <=> D-ribose 5-phosphate | intracellular | 5.3.1.20, 5.3.1.6 | MI1_00640 or MI1_02850 or MI1_03650 | -
D-Ribulose-5-phosphate 3-epimerase | D-xylulose 5-phosphate(2-) <=> D-ribulose 5-phosphate(2-) | intracellular | 5.1.3.1 | MI1_06710 | -
D-Fructose 6-phosphate:D-glyceraldehyde-3-phosphate glycolaldehyde transferase | D-xylulose 5-phosphate(2-) + D-erythrose 4-phosphate(2-) <=> D-glyceraldehyde 3-phosphate + beta-D-fructofuranose 6-phosphate(2-) | intracellular | 2.2.1.1 | MI1_05165 | -
D-glyceraldehyde-3-phosphate:NADP+ oxidoreductase (phosphorylating) | H(+) + 3-phosphonato-D-glyceroyl phosphate(4-) + NADPH <=> NADP(+) + D-glyceraldehyde 3-phosphate + phosphate | intracellular | 1.2.1.13, 1.2.1.59 | MI1_01275 | -
ATP:3-phospho-D-glycerate 1-phosphotransferase | 3-phosphonato-D-glyceroyl phosphate(4-) + ADP <=> 3-phospho-D-glycerate + ATP | intracellular | 2.7.2.3 | MI1_08380 | -
phosphate:oxaloacetate carboxy-lyase (adding phosphate;phosphoenolpyruvate-forming) | H(+) + oxaloacetate + phosphate <=> CO(2) + H2O + phosphoenolpyruvate | intracellular | 4.1.1.31 | MI1_07315 | -
ATP:oxaloacetate carboxy-lyase (transphosphorylating;phosphoenolpyruvate-forming) | CO(2) + ADP + phosphoenolpyruvate <=> ATP + oxaloacetate | intracellular | 4.1.1.49 | MI1_07315 | -

Genes: MI1_01275, MI1_00945, MI1_08380, MI1_05165, MI1_00640, MI1_02850, MI1_03650, MI1_06710, MI1_07315